Cardiolipin Biosynthesis CL(i-15:0/i-16:0/a-21:0/25:0) (PW545667)

Organism: Mus musculus
Category: Metabolic
Propagated by homology from PW465864

Summary
Cardiolipin (CL) is an important component of the inner mitochondrial membrane where it constitutes about 20% of the total lipid composition. It is essential for the optimal function of numerous enzymes that are involved in mitochondrial energy metabolism (Wikipedia). Cardiolipin biosynthesis occurs mainly in the mitochondria, but there also exists an alternative synthesis route for CDP-diacylglycerol that takes place in the endoplasmic reticulum. This second route may supplement this pathway. All membrane-localized enzymes are coloured dark green in the image. First, dihydroxyacetone phosphate (or glycerone phosphate) from glycolysis is used by the cytosolic enzyme glycerol-3-phosphate dehydrogenase [NAD(+)] to synthesize sn-glycerol 3-phosphate. Second, the mitochondrial outer membrane enzyme glycerol-3-phosphate acyltransferase esterifies an acyl-group to the sn-1 position of sn-glycerol 3-phosphate to form 1-acyl-sn-glycerol 3-phosphate (lysophosphatidic acid or LPA). Third, the enzyme 1-acyl-sn-glycerol-3-phosphate acyltransferase converts LPA into phosphatidic acid (PA or 1,2-diacyl-sn-glycerol 3-phosphate) by esterifying an acyl-group to the sn-2 position of the glycerol backbone. PA is then transferred to the inner mitochondrial membrane to continue cardiolipin synthesis. Fourth, magnesium-dependent phosphatidate cytidylyltransferase catalyzes the conversion of PA into CDP-diacylglycerol. Fifth, CDP-diacylglycerol--glycerol-3-phosphate 3-phosphatidyltransferase synthesizes phosphatidylglycerophosphate (PGP). Sixth, phosphatidylglycerophosphatase and protein-tyrosine phosphatase dephosphorylates PGP to form phosphatidylglycerol (PG). Last, cardiolipin synthase catalyzes the synthesis of cardiolipin by transferring a phosphatidyl group from a second CDP-diacylglycerol to PG. It requires a divalent metal cation cofactor.

Reactions among these elements
1. Dihydroxyacetone phosphate + NADH => Glycerol 3-phosphate + NAD; enzyme: Glycerol-3-phosphate dehydrogenase [NAD(+)], cytoplasmic (Gpd1)
2. Isopentadecanoyl-CoA + Glycerol 3-phosphate => Coenzyme A + LysoPA(i-15:0/0:0); enzyme: Glycerol-3-phosphate acyltransferase

Proteins
Glycerol-3-phosphate dehydrogenase [NAD(+)], cytoplasmic (Gpd1, P13707); Glycerol-3-phosphate dehydrogenase [NAD(+)], cytoplasmic (Gpd1, Q5DTS5); 1-Acyl-sn-glycerol-3-phosphate acyltransferase epsilon (Agpat5, Q9D1E8); 1-acyl-sn-glycerol-3-phosphate acyltransferase epsilon (Agpat5, Q8CGN6); Phosphatidate cytidylyltransferase 2 (Cds2, Q99L43); Phosphatidate cytidylyltransferase 2 (Cds2, Q6NSU1); CDP-diacylglycerol--glycerol-3-phosphate 3-phosphatidyltransferase, mitochondrial (Pgs1, Q8BHF7); CDP-diacylglycerol--glycerol-3-phosphate 3-phosphatidyltransferase, mitochondrial (Pgs1, Q8R4R7); Phosphatidylglycerophosphatase and protein-tyrosine phosphatase 1 (Ptpmt1, Q66GT5); Phosphatidylglycerophosphatase and protein-tyrosine phosphatase 1 (Ptpmt1, Q9D622); Glycerol-3-phosphate acyltransferase; Cardiolipin synthase

Genes in the diagram
Gpam, Crls1

Metabolites
CDP-DG(i-15:0/i-16:0); Coenzyme A; Cytidine monophosphate; Cytidine triphosphate; Dihydroxyacetone phosphate; Glycerol 3-phosphate; Hydrogen Ion; Isohexadecanoyl-CoA; Isopentadecanoyl-CoA; LysoPA(i-15:0/0:0); NAD; NADH; PG(16:0/16:0); Phosphate; Pyrophosphate; Water